Pathway: Glycerophospholipid metabolism - Pandoraea pnomenusa 3kgm
KEGG pathway ppk00564
Organism: Pandoraea pnomenusa 3kgm (Prokaryotes > Bacteria > Betaproteobacteria > Pandoraea)
Projected from a reference pathway through KEGG orthologs, so not all of it need apply to this organism.
Class: Metabolism > Lipid metabolism

Phosphatidylethanolamine (PE) biosynthesis, PA => PS => PE (module M00093, complete in this genome)
1) Phosphatidate => CDP-diacylglycerol. CTP + Phosphatidate <=> Diphosphate + CDP-diacylglycerol (R01799, EC 2.7.7.41). Catalysed by phosphatidate cytidylyltransferase: U875_13020.
2) CDP-diacylglycerol => Phosphatidylserine. CDP-diacylglycerol + L-Serine <=> CMP + Phosphatidylserine (R01800, EC 2.7.8.8). Catalysed by CDP-diacylglycerol---serine O-phosphatidyltransferase: U875_09005.
3) Phosphatidylserine => Phosphatidylethanolamine. Phosphatidylserine <=> Phosphatidylethanolamine + CO2 (R02055, EC 4.1.1.65). Catalysed by phosphatidylserine decarboxylase: U875_09000, U875_11330, U875_16885.

Further reactions
* sn-Glycero-3-phosphocholine => sn-Glycerol 3-phosphate + Choline. sn-Glycero-3-phosphocholine + H2O <=> Choline + sn-Glycerol 3-phosphate (R01030, EC 3.1.4.46). Catalysed by glycerophosphoryl diester phosphodiesterase: ugpQ (U875_04760).
* sn-Glycerol 3-phosphate <=> Glycerone phosphate. sn-Glycerol 3-phosphate + NAD+ <=> Glycerone phosphate + NADH + H+ (R00842, EC 1.1.1.94). Catalysed by glycerol-3-phosphate dehydrogenase (NAD(P)+): U875_21210.
* 1-Acyl-sn-glycerol 3-phosphate => Phosphatidate. Phosphatidate + CoA <=> 1-Acyl-sn-glycerol 3-phosphate + Acyl-CoA (R02241, EC 2.3.1.51). Catalysed by 1-acyl-sn-glycerol-3-phosphate acyltransferase: U875_02460, U875_02765.
* sn-Glycerol 3-phosphate <=> Glycerone phosphate. sn-Glycerol 3-phosphate + NADP+ <=> Glycerone phosphate + NADPH + H+ (R00844, EC 1.1.1.94). Catalysed by glycerol-3-phosphate dehydrogenase (NAD(P)+): U875_21210.
* sn-Glycerol 3-phosphate <=> Glycerone phosphate. sn-Glycerol 3-phosphate + FAD <=> Glycerone phosphate + FADH2 (R00848, EC 1.1.5.3). Catalysed by glycerol-3-phosphate dehydrogenase: U875_08370.
* sn-Glycerol 3-phosphate => 1-Acyl-sn-glycerol 3-phosphate. Acyl phosphate + sn-Glycerol 3-phosphate <=> 1-Acyl-sn-glycerol 3-phosphate + Orthophosphate (R12241, EC 2.3.1.275). Catalysed by acyl phosphate:glycerol-3-phosphate acyltransferase: U875_04140.
* sn-Glycero-3-phosphoethanolamine => Ethanolamine + sn-Glycerol 3-phosphate. sn-Glycero-3-phosphoethanolamine + H2O <=> Ethanolamine + sn-Glycerol 3-phosphate (R01470, EC 3.1.4.46). Catalysed by glycerophosphoryl diester phosphodiesterase: ugpQ.
* CDP-diacylglycerol => Phosphatidylglycerophosphate. CDP-diacylglycerol + sn-Glycerol 3-phosphate <=> CMP + Phosphatidylglycerophosphate (R01801, EC 2.7.8.5). Catalysed by CDP-diacylglycerol---glycerol-3-phosphate 3-phosphatidyltransferase: U875_03565.
* Phosphatidylglycerophosphate => Phosphatidylglycerol. Phosphatidylglycerophosphate + H2O <=> Phosphatidylglycerol + Orthophosphate (R02029, EC 3.1.3.27). Catalysed by phosphatidylglycerophosphatase A: U875_02260.
* Phosphatidylglycerol => Cardiolipin. 2 Phosphatidylglycerol <=> Cardiolipin + Glycerol (R07390, EC 2.7.8.-). Catalysed by cardiolipin synthase A/B: U875_13120, U875_19680.
* Phosphatidylglycerol => Cardiolipin. Phosphatidylglycerol + Phosphatidylethanolamine <=> Cardiolipin + Ethanolamine (R11062, EC 2.7.8.-). Catalysed by cardiolipin synthase C: U875_24860.

Modules complete in this genome
* Phosphatidylethanolamine (PE) biosynthesis, PA => PS => PE (M00093)
